blankName (saracardoso/Metabolic_Models): Beta oxidation of poly-unsaturated fatty acids (mitochondrial)
Organism: Homo sapiens
22 reactions and 11 genes.

reaction | equation | compartment | EC | gene rule | PMID
MAR01174 | 3-oxo-10(R)-hydroxy-octadeca-(6E,8E,12Z)-trienoate + CoA → 8(R)-hydroxy-hexadeca-(4E,6E,10Z)-trienoate + acetyl-CoA | mitochondria | 2.3.1.16, 1.1.1.211 | HADHA and HADHB and ACAA2 | 11356170
MAR01175 | 8(R)-hydroxy-hexadeca-(4E,6E,10Z)-trienoate + O2 → 8(R)-hydroxy-hexadeca-(2E,4E,6E,10Z)-tetraenoate + H2O2 | mitochondria | 1.3.3.6 | ACOX3 or ACOX1 | 11356170
MAR01176 | 8(R)-hydroxy-hexadeca-(2E,4E,6E,10Z)-tetraenoate + H+ + NADPH → 8(R)-hydroxy-hexadeca-(2E,6E,10Z)-trienoate + NADP+ | mitochondria | 1.3.1.34 | DECR1 or DECR2 | 11356170
MAR01177 | 8(R)-hydroxy-hexadeca-(2E,6E,10Z)-trienoate + H2O → 3(S),8(R)-dihydroxy-(6E,10Z)-hexadecadienoate | mitochondria | 4.2.1.17 | HADHA and EHHADH and ECHS1 | 11356170
MAR01178 | 3(S),8(R)-dihydroxy-(6E,10Z)-hexadecadienoate + NAD+ → 3-oxo-8(R)-hydroxy-hexadeca-(6E,10Z)-dienoate + H+ + NADH | mitochondria | 1.1.1.35, 1.1.1.211 | HSD17B10 and HADHA and HADH | 11356170
MAR01179 | 3-oxo-8(R)-hydroxy-hexadeca-(6E,10Z)-dienoate + CoA → 6(R)-hydroxy-tetradeca-(4E,8Z)-dienoate + acetyl-CoA | mitochondria | 2.3.1.16, 1.1.1.211 | HADHA and HADHB and ACAA2 | 11356170
MAR01180 | 6(R)-hydroxy-tetradeca-(4E,8Z)-dienoate + O2 → 6(R)-hydroxy-tetradeca-(2E,4E,8Z)-trienoate + H2O2 | mitochondria | 1.3.3.6 | ACOX3 or ACOX1 | 11356170
MAR01181 | 6(R)-hydroxy-tetradeca-(2E,4E,8Z)-trienoate + H+ + NADPH ⇌ 6(R)-hydroxy-tetradeca-(2E,8Z)-dienoate + NADP+ | mitochondria | 1.3.1.34 | DECR1 or DECR2 | 11356170
MAR01182 | 6(R)-hydroxy-tetradeca-(2E,8Z)-dienoate + H2O → 3(S),6(R)-dihydroxy-tetradec-(8Z)-enoate | mitochondria | 4.2.1.17 | HADHA and EHHADH and ECHS1 | 11356170
MAR01183 | 3(S),6(R)-dihydroxy-tetradec-(8Z)-enoate + NAD+ → 3-oxo-6(R)-hydroxy-tetradec-8-cis-enoate + H+ + NADH | mitochondria | 1.1.1.35, 1.1.1.211 | HSD17B10 and HADHA and HADH | 11356170
MAR01184 | 3-oxo-6(R)-hydroxy-tetradec-8-cis-enoate + CoA → 4(R)-hydroxy-dodec-(6Z)-enoate + acetyl-CoA | mitochondria | 2.3.1.16, 1.1.1.211 | HADHA and HADHB and ACAA2 | 11356170
MAR01221 | 3-oxo-8(S)-hydroxy-hexadeca-(6E,10Z)-dienoate + CoA ⇌ 6(S)-hydroxy-tetradeca-(4E,8Z)-dienoate + acetyl-CoA | mitochondria | 2.3.1.16, 1.1.1.211 | HADHA and HADHB and ACAA2 | 11356170
MAR01223 | 6(S)-hydroxy-tetradeca-(4E,8Z)-dienoate + O2 → 6(S)-hydroxy-tetradeca-(2E,4E,8Z)-trienoate + H2O2 | mitochondria | 1.3.3.6 | ACOX3 or ACOX1 | 11356170
MAR01222 | 6(S)-hydroxy-tetradeca-(2E,4E,8Z)-trienoate + H+ + NADPH ⇌ 6(S)-hydroxy-tetradeca-(2E,8Z)-dienoate + NADP+ | mitochondria | 1.3.1.34 | DECR1 or DECR2 | 11356170
MAR01224 | 6(S)-hydroxy-tetradeca-(2E,8Z)-dienoate + H2O → 3(S),6(S)-dihydroxy-tetradec-(8Z)-enoate | mitochondria | 4.2.1.17 | HADHA and EHHADH and ECHS1 | 11356170
MAR01225 | 3(S),6(S)-dihydroxy-tetradec-(8Z)-enoate + NAD+ → 3-oxo-6(S)-hydroxy-tetradec-(8Z)-enoate + H+ + NADH | mitochondria | 1.1.1.35, 1.1.1.211 | HSD17B10 and HADHA and HADH | 11356170
MAR01226 | 3-oxo-6(S)-hydroxy-tetradec-(8Z)-enoate + CoA → 4(S)-hydroxy-dodec-(6Z)-enoate + acetyl-CoA | mitochondria | 2.3.1.16, 1.1.1.211 | HADHA and HADHB and ACAA2 | 11356170
MAR01216 | 3-oxo-10(S)-hydroxy-octadeca-(6E,8E,12Z)-trienoate + CoA → 8(S)-hydroxy-hexadeca-(4E,6E,10Z)-trienoate + acetyl-CoA | mitochondria | 2.3.1.16, 1.1.1.211 | HADHA and HADHB and ACAA2 | 11356170
MAR01217 | 8(S)-hydroxy-hexadeca-(4E,6E,10Z)-trienoate + O2 → 8(S)-hydroxy-hexadeca-(2E,4E,6E,10Z)-tetraenoate + H2O2 | mitochondria | 1.3.3.6 | ACOX3 or ACOX1 | 11356170
MAR01218 | 8(S)-hydroxy-hexadeca-(2E,4E,6E,10Z)-tetraenoate + H+ + NADPH → 8(S)-hydroxy-hexadeca-(2E,6E,10Z)-trienoate + NADP+ | mitochondria | 1.3.1.34 | DECR1 or DECR2 | 11356170
MAR01219 | 3(S),8(S)-dihydroxy-(6E,10Z)-hexadecadienoate ⇌ 8(S)-hydroxy-hexadeca-(2E,6E,10Z)-trienoate + H2O | mitochondria | 4.2.1.17 | HADHA and EHHADH and ECHS1 | 11356170
MAR01220 | 3(S),8(S)-dihydroxy-(6E,10Z)-hexadecadienoate + NAD+ ⇌ 3-oxo-8(S)-hydroxy-hexadeca-(6E,10Z)-dienoate + H+ + NADH | mitochondria | 1.1.1.35, 1.1.1.211 | HSD17B10 and HADHA and HADH | 11356170

Genes: HADHA, HADHB, ACAA2, ACOX3, ACOX1, DECR1, DECR2, EHHADH, ECHS1, HSD17B10, HADH